One subsystem of Path2Models BMID000000140892, a genome-scale metabolic model of Streptococcus pneumoniae (strain 70585): 12 reactions and 18 genes.
The model assigns no subsystems; reactions are grouped by the KEGG pathway of their KEGG reaction, so a group may be only a fragment of its pathway. Arrows are two-way because the pipeline did not curate directions.

1. ATP:thiamine-diphosphate phosphotransferase, EC 2.7.4.15, 2.7.6.2
   Thiamin triphosphate + ADP <=> ATP + Thiamine diphosphate  (intracellular)
   Genes: SP70585_2053

2. ATP:thiamine diphosphotransferase, EC 2.7.6.2
   H(+) + AMP + Thiamine diphosphate <=> ATP + Thiamine  (intracellular)
   Genes: SP70585_2053

3. Thiamin hydrolase, EC 3.5.99.2
   H2O + Thiamine <=> H(+) + 4-amino-5-hydroxymethyl-2-methylpyrimidine + 5-(2-hydroxyethyl)-4-methylthiazole  (intracellular)
   Genes: SP70585_0769

4. ATP:4-amino-5-hydroxymethyl-2-methylpyrimidine 5-phosphotransferase, EC 2.7.1.49
   H(+) + ADP + 4-amino-2-methyl-5-phosphonatomethylpyrimidine(2-) <=> ATP + 4-amino-5-hydroxymethyl-2-methylpyrimidine  (intracellular)
   Genes: SP70585_0773 or MetaCyc_GH4U_759_MONOMER

5. ATP:4-methyl-5-(2-hydroxyethyl)-thiazole 2-phosphotransferase, EC 2.7.1.50
   H(+) + ADP + 4-methyl-5-(2-phosphonatooxyethyl)thiazole(2-) <=> ATP + 5-(2-hydroxyethyl)-4-methylthiazole  (intracellular)
   Genes: SP70585_0764 or SP70585_0771 or MetaCyc_GH4U_757_MONOMER or MetaCyc_GH4U_750_MONOMER

6. Thiamin-triphosphate phosphohydrolase, EC 3.6.1.28
   Thiamin triphosphate + H2O <=> H(+) + Thiamine diphosphate + phosphate  (intracellular)
   Genes: SP70585_2053

7. ATP:thiamin-phosphate phosphotransferase, EC 2.7.4.16
   ATP + thiamine(1+) monophosphate(2-) <=> ADP + Thiamine diphosphate  (intracellular)

8. L-cysteine:[ThiI] sulfurtransferase, EC 2.8.1.7
   L-cysteine zwitterion + [Enzyme]-cysteine <=> L-alanine zwitterion + [Enzyme]-S-sulfanylcysteine  (intracellular)
   Genes: SP70585_0907 or SP70585_0918 or SP70585_1167

9. R07461
   [Enzyme]-S-sulfanylcysteine + C15813 <=> C15814  (intracellular)
   Genes: SP70585_0919

10. ATP:4-amino-2-methyl-5-phosphomethylpyrimidine phosphotransferase, EC 2.7.4.7
   2-Methyl-4-amino-5-hydroxymethylpyrimidine diphosphate + ADP <=> ATP + 4-amino-2-methyl-5-phosphonatomethylpyrimidine(2-)  (intracellular)
   Genes: SP70585_0773 or MetaCyc_GH4U_1597_MONOMER or MetaCyc_GH4U_759_MONOMER

11. 2-methyl-4-amino-5-hydroxymethylpyrimidine-diphosphate:4-methyl-5-(2-phosphoethyl)-thiazole 2-methyl-4-aminopyridine-5-methenyltransferase, EC 2.5.1.3
   H(+) + 2-Methyl-4-amino-5-hydroxymethylpyrimidine diphosphate + 4-methyl-5-(2-phosphonatooxyethyl)thiazole(2-) <=> diphosphate(3-) + thiamine(1+) monophosphate(2-)  (intracellular)
   Genes: SP70585_0765 or SP70585_0772 or MetaCyc_GH4U_751_MONOMER or MetaCyc_GH4U_758_MONOMER

12. 1-Deoxy-D-xylulose-5-phosphate pyruvate-lyase (carboxylating), EC 2.2.1.7
   H(+) + pyruvate + D-glyceraldehyde 3-phosphate <=> CO(2) + 1-deoxy-D-xylulose 5-phosphate(2-)  (intracellular)
   Genes: MetaCyc_GH4U_2207_MONOMER

Subsystem: Thiamine metabolism